# De Novo Triacylglycerol Biosynthesis TG(18:3(6Z,9Z,12Z)/22:2(13Z,16Z)/22:5(7Z,10Z,13Z,16Z,19Z)) (SMP0091069, PW092089)

Organism: Rattus norvegicus
Category: Metabolic
Propagated by homology from PW025506

## Reactions and transport
1. NADH + Dihydroxyacetone phosphate + Hydrogen Ion => NAD + Glycerol 3-phosphate; catalyst: Glycerol-3-phosphate dehydrogenase [NAD(+)], cytoplasmic (Gpd1l)
2. gamma-Linolenoyl-CoA + Glycerol 3-phosphate => Coenzyme A + LPA(18:3(6Z,9Z,12Z)/0:0); catalyst: Glycerol-3-phosphate acyltransferase 2, mitochondrial (Gpat2)
3. Transport: LPA(18:3(6Z,9Z,12Z)/0:0) [Mitochondrial Outer Membrane] => LPA(18:3(6Z,9Z,12Z)/0:0) [Endoplasmic Reticulum Membrane]
4. LPA(18:3(6Z,9Z,12Z)/0:0) + Docosadienoyl-CoA => Coenzyme A + PA(18:3(6Z,9Z,12Z)/22:2(13Z,16Z)); catalyst: 1-acylglycerol-3-phosphate O-acyltransferase 1
5. Water + PA(18:3(6Z,9Z,12Z)/22:2(13Z,16Z)) => DG(18:3(6Z,9Z,12Z)/22:2(13Z,16Z)/0:0) + Phosphate; catalyst: Lipin 2
6. Clupanodonoyl-CoA + DG(18:3(6Z,9Z,12Z)/22:2(13Z,16Z)/0:0) => Coenzyme A + TG(18:3(6Z,9Z,12Z)/22:2(13Z,16Z)/22:5(7Z,10Z,13Z,16Z,19Z)); catalyst: Diacylglycerol O-acyltransferase (Dgat1)

## Linked pathways
Glycolysis via Dihydroxyacetone phosphate

## Proteins
Glycerol-3-phosphate dehydrogenase [NAD(+)] (Gpd1l, D3ZAP9); Glycerol-3-phosphate acyltransferase 2, mitochondrial (Gpat2, D3ZI76); 1-acylglycerol-3-phosphate O-acyltransferase 1; Lipin 2; Diacylglycerol O-acyltransferase 1 (Dgat1, Q9ERM3)

## Metabolites
Clupanodonoyl-CoA; Coenzyme A; DG(18:3(6Z,9Z,12Z)/22:2(13Z,16Z)/0:0); Dihydroxyacetone phosphate; Docosadienoyl-CoA; Glycerol 3-phosphate; Hydrogen Ion; LPA(18:3(6Z,9Z,12Z)/0:0); NAD; NADH; PA(18:3(6Z,9Z,12Z)/22:2(13Z,16Z)); Phosphate; TG(18:3(6Z,9Z,12Z)/22:2(13Z,16Z)/22:5(7Z,10Z,13Z,16Z,19Z)); Water; gamma-Linolenoyl-CoA

## Summary
A triglyceride (TG, triacylglycerol, TAG, or triacylglyceride) is an ester derived from glycerol and three fatty acids. Triglycerides are the main constituents of body fat in humans and other animals, as well as vegetable fat. They are also present in the blood to enable the bidirectional transference of adipose fat and blood glucose from the liver, and are a major component of human skin oils (Wikipedia). De novo biosynthesis of triglycerides is also known as the phosphatidic acid pathway, and it is mainly associated with the liver and adipose tissue. All membrane-localized enzymes are coloured dark green in the image. First, dihydroxyacetone phosphate (or glycerone phosphate) from glycolysis is used by the cytosolic enzyme glycerol-3-phosphate dehydrogenase [NAD(+)] to synthesize sn-glycerol 3-phosphate. Second, the mitochondrial outer membrane enzyme glycerol-3-phosphate acyltransferase esterifies an acyl-group to the sn-1 position of sn-glycerol 3-phosphate to form 1-acyl-sn-glycerol 3-phosphate (lysophosphatidic acid or LPA). The next three steps are localized to the endoplasmic reticulum membrane. The enzyme 1-acyl-sn-glycerol-3-phosphate acyltransferase converts LPA into phosphatidic acid (1,2-diacyl-sn-glycerol 3-phosphate) by esterifying an acyl-group to the sn-2 position of the glycerol backbone. Next, magnesium-dependent phosphatidate phosphatase catalyzes the conversion of phosphatidic acid into diacylglycerol. Last, the enzyme diacylglycerol O-acyltransferase synthesizes triacylglycerol from diacylglycerol and a fatty acyl-CoA.